Methionine Metabolism in an organism or community that the file does not name
Subsystem of M. barkeri iAF692 (zakandrewking/Theseus), a genome-scale metabolic model of an organism or community that the file does not name. It holds 8 reactions and 10 genes.

1. adenosylhomocysteinase (AHC), EC 3.3.1.1
   S-Adenosyl-L-homocysteine + H2O <=> Adenosine + L-Homocysteine  (cytosol)
   Genes: Mbar_A3251

2. methionine synthase (METS), EC 2.1.1.13
   5-Methyltetrahydrofolate + L-Homocysteine => H+ + L-Methionine + 5,6,7,8-Tetrahydrofolate  (cytosol)
   Genes: Mbar_A1023 or Mbar_A1022

3. methionine adenosyltransferase (METAT), EC 2.5.1.6
   ATP + H2O + L-Methionine => S-Adenosyl-L-methionine + Phosphate + Diphosphate  (cytosol)
   Genes: Mbar_A1862 or Mbar_A1313

4. methionine g-lyase (METGL), EC 4.4.1.11
   H2O + L-Methionine => 2-Oxobutanoate + Methanethiol + Ammonium  (cytosol)
   Genes: Mbar_A3023
   Evidence: PMID 12920135

5. Methionyl-tRNA synthetase (METTRS), EC 6.1.1.10
   ATP + L-Methionine + tRNA(Met) => AMP + L-Methionyl-tRNA (Met) + Diphosphate  (cytosol)
   Genes: Mbar_A0543

6. Methionyl-tRNA formyltransferase (FMETTRS), EC 2.1.2.9
   10-Formyltetrahydrofolate + L-Methionyl-tRNA (Met) => N-Formylmethionyl-tRNA + H+ + 5,6,7,8-Tetrahydrofolate  (cytosol)
   Genes: Mbar_A0915

7. homoserine O-trans-acetylase (HSERTA), EC 2.3.1.31
   Acetyl-CoA + L-Homoserine <=> O-Acetyl-L-homoserine + Coenzyme A  (cytosol)
   Genes: Mbar_A2428

8. O-acetylhomoserine (thiol)-lyase (AHSERL2), EC 4.2.99.8
   O-Acetyl-L-homoserine + Hydrogen sulfide => Acetate + H+ + L-Homocysteine  (cytosol)
   Genes: Mbar_A2427